Pathway: Nitrogen cycle - Veillonella rodentium
KEGG pathway vrm01310
Organism: Veillonella rodentium (Prokaryotes > Bacteria > other Bacillota > Veillonella)
Derived from the reference map by orthology, which does not show that the pathway is active here.
Class: Pathway map

This map is essentially the same as map00910 Nitrogen metabolism, but an emphasis here is how chemical compounds are transformed as a biogeochemical cycle and how different microorganisms are involved in specific transformation processes represented by KEGG module M numbers. They include: nitrogen fixation of converting atmospheric nitrogen to ammonia by diazotrophs, such as Rhizobium and Klebsiella, nitrification or oxidation of ammonia to nitrite and nitrate by denitrifying bacteria, such as Nitrosospira, denitrification or reduction of nitrate ultimately to molecular nitrogen by denitrifying bacteria, such as Pseudomonas, dissimilatory nitrate reduction from nitrate to ammonia by many bacteria including Enterobacteria, and annamox or anaerobic ammonium oxidation for conversion of nitrite and ammonium ion directly to molecular nitrogen by certain Planctomycetota. In the nitrogen cycle, eukaryotes are involved only in the energy-consuming assimilatory nitrate reduction. More details of organism groups responsible for each transformation step can be viewed from Taxonomy mapping.

Dissimilatory nitrate reduction, nitrate => ammonia (module M00530, partly present):
1) Nitrate => Nitrite. Nitrite + Acceptor + H2O <=> Nitrate + Reduced acceptor (R00798, EC 1.7.99.-). Catalysed by nitrate reductase / nitrite oxidoreductase, alpha subunit: narG (44547418_00245); nitrate reductase / nitrite oxidoreductase, beta subunit: narY (44547418_00246); nitrate reductase gamma subunit: narX (44547418_00248). Alternatively: Nitrate + Hydroquinone <=> Nitrite + Quinone + H2O (R09497, EC 1.7.5.1). Catalysed by nitrate reductase / nitrite oxidoreductase, alpha subunit: narG; nitrate reductase / nitrite oxidoreductase, beta subunit: narY; nitrate reductase gamma subunit: narX.
2) Nitrite => Ammonia. Reaction R00787 or R05712. No gene is listed for this step.

Further reactions:
  Nitric oxide => Nitrous oxide. 2 Nitric oxide + 2 Ferrocytochrome c + 2 H+ <=> Nitrous oxide + 2 Ferricytochrome c + H2O (R00294, EC 1.7.2.5). Catalysed by nitric oxide reductase subunit B: norB (44547418_01606).
